Exchange and demand reactions in Lactiplantibacillus plantarum WCFS1
Subsystem of iBT721_standlized (Lactobacillus_reuteri_MM41A_GEM), a genome-scale metabolic model of Lactiplantibacillus plantarum WCFS1. It holds 114 reactions.

Boundary reactions, extracellular space, both ways: 2 Aminoethyl phosphonate; L 2 hydroxyisocaproate; 2 methyl butanoic acid; 2_Methylbutanal; 2_methylbutanol; 2 methylpropanoic acid; 2_methylpropanal; 2_methylpropanol; R 3 4 Hydroxyphenyl lactate; 3 methylbutanoic acid; 3_methylbutanal; 3_methylbutanol; 4-Aminobutanoate; 4-Aminobenzoate; Acetate; Acetaldehyde; N Acetyl D galactosamine; N-Acetyl-D-glucosamine; (R)-Acetoin; Adenine; L-Alanine; L-Arabinose; L-Arginine; L-Asparagine; L-Aspartate; R R 2 3 Butanediol; Biotin; Benzaldehyde; cellobiose; Choline; Citrate; CO2; Cytosine; L-Cysteine; Deoxycytidine; Dihydroxyacetone; Diacetyl; Deoxyribose; Ethanol; Folate; Formate; D-Fructose; L-Fucose; Galactitol; D-Glucose; D_Gluconate; L-Glutamine; L-Glutamate; Glycine; Glycine betaine; Glycerol; Glycolate; Glycogen; Guanine; proton; H2O; L-Histidine; histamium; Hypoxanthine; L-Isoleucine; imidazole_lactate; Indolelactate; Inosine; D-Lactate; L-Lactate; Lactose; L-Leucine; L-Lysine; L-Malate; Maltose; D-Mannose; Melibiose; L-Methionine; Methional; Mn2+; D-Mannitol; Sodium; Nicotinate; Ammonium; Nitrite; Nitrate; O2; Orotate; Phenylacetaldehyde; Phenylethyl_alcohol; L-Phenylalanine; Phenol; Phenyl_lactate; hydrogenphosphate; (R)-Pantothenate; L-Proline; Putrescine; Pyridoxamine; Pyridoxine; pyruvate; D-Ribose; Riboflavin; D-Sorbitol; L-Serine; Sulfate; Spermidine; Succinate; Sucrose; Thiamin; L-Threonine; Thymidine; Trehalose; L-Tryptophan; L-Tyrosine; Uracil; L-Valine; Xanthine.

Boundary reactions, cytosol, both ways: 4-hydroxy-5-methyl-3(2H)-furanone.

Boundary reactions, cytosol, leaves the system: L plantarum specific protein composition for biomass version 60.